# Cardiolipin Biosynthesis CL(16:0/20:4(5Z,8Z,11Z,14Z)/18:0/18:0) (SMP0027312, PW028189)

Organism: Homo sapiens
Category: Metabolic

## Description
Cardiolipin (CL) is an important component of the inner mitochondrial membrane where it constitutes about 20% of the total lipid composition. It is essential for the optimal function of numerous enzymes that are involved in mitochondrial energy metabolism. (Wikipedia) Cardiolipin biosynthesis occurs mainly in the mitochondria, but there also exists an alternative synthesis route for CDP-diacylglycerol that takes place in the endoplasmic reticulum. This second route may supplement this pathway. All membrane-localized enzymes are coloured dark green in the image. First, dihydroxyacetone phosphate (or glycerone phosphate) from glycolysis is used by the cytosolic enzyme glycerol-3-phosphate dehydrogenase [NAD(+)] to synthesize sn-glycerol 3-phosphate. Second, the mitochondrial outer membrane enzyme glycerol-3-phosphate acyltransferase esterifies an acyl-group to the sn-1 position of sn-glycerol 3-phosphate to form 1-acyl-sn-glycerol 3-phosphate (lysophosphatidic acid or LPA). Third, the enzyme 1-acyl-sn-glycerol-3-phosphate acyltransferase converts LPA into phosphatidic acid (PA or 1,2-diacyl-sn-glycerol 3-phosphate) by esterifying an acyl-group to the sn-2 position of the glycerol backbone. PA is then transferred to the inner mitochondrial membrane to continue cardiolipin synthesis. Fourth, magnesium-dependent phosphatidate cytidylyltransferase catalyzes the conversion of PA into CDP-diacylglycerol. Fifth, CDP-diacylglycerol--glycerol-3-phosphate 3-phosphatidyltransferase synthesizes phosphatidylglycerophosphate (PGP). Sixth, phosphatidylglycerophosphatase and protein-tyrosine phosphatase dephosphorylates PGP to form phosphatidylglycerol (PG). Last, cardiolipin synthase catalyzes the synthesis of cardiolipin by transferring a phosphatidyl group from a second CDP-diacylglycerol to PG. It requires a divalent metal cation cofactor.

## Proteins
Phosphatidate cytidylyltransferase 2 (CDS2, O95674); Cardiolipin synthase (CRLS1, Q9UJA2); CDP-diacylglycerol--glycerol-3-phosphate 3-phosphatidyltransferase, mitochondrial (PGS1, Q32NB8); Glycerol-3-phosphate acyltransferase 1, mitochondrial (GPAM, Q9HCL2); Glycerol-3-phosphate dehydrogenase [NAD(+)], cytoplasmic (GPD1, P21695); Phosphatidylglycerophosphatase and protein-tyrosine phosphatase 1 (PTPMT1, Q8WUK0); 1-acyl-sn-glycerol-3-phosphate acyltransferase epsilon (AGPAT5, Q9NUQ2)

## Metabolites
Arachidonyl-CoA; CDP-DG(16:0/20:4(5Z,8Z,11Z,14Z)); CDP-DG(18:0/18:0); CL(16:0/20:4(5Z,8Z,11Z,14Z)/18:0/18:0); Coenzyme A; Cytidine monophosphate; Cytidine triphosphate; Dihydroxyacetone phosphate; Glycerol 3-phosphate; Hydrogen Ion; LPA(16:0/0:0); NAD; NADH; PA(16:0/20:4(5Z,8Z,11Z,14Z)); PG(16:0/20:4(5Z,8Z,11Z,14Z)); PGP(16:0/20:4(5Z,8Z,11Z,14Z)); Palmityl-CoA; Phosphate; Pyrophosphate; Water

## Reactions and transport
1. NADH + Dihydroxyacetone phosphate + Hydrogen Ion => NAD + Glycerol 3-phosphate; enzyme: Glycerol-3-phosphate dehydrogenase [NAD(+)], cytoplasmic (GPD1)
2. Palmityl-CoA + Glycerol 3-phosphate => Coenzyme A + LPA(16:0/0:0); enzyme: Glycerol-3-phosphate acyltransferase 1, mitochondrial (GPAM)
3. Arachidonyl-CoA + LPA(16:0/0:0) => Coenzyme A + PA(16:0/20:4(5Z,8Z,11Z,14Z)); enzyme: 1-acyl-sn-glycerol-3-phosphate acyltransferase epsilon (AGPAT5)
4. Cytidine triphosphate + PA(16:0/20:4(5Z,8Z,11Z,14Z)) => CDP-DG(16:0/20:4(5Z,8Z,11Z,14Z)) + Pyrophosphate; enzyme: Phosphatidate cytidylyltransferase 2 (CDS2); EC 2.7.7.41
5. CDP-DG(16:0/20:4(5Z,8Z,11Z,14Z)) + Glycerol 3-phosphate => Cytidine monophosphate + PGP(16:0/20:4(5Z,8Z,11Z,14Z)); enzyme: CDP-diacylglycerol--glycerol-3-phosphate 3-phosphatidyltransferase, mitochondrial (PGS1); EC 2.7.8.5
6. Water + PGP(16:0/20:4(5Z,8Z,11Z,14Z)) => PG(16:0/20:4(5Z,8Z,11Z,14Z)) + Phosphate; enzyme: Phosphatidylglycerophosphatase and protein-tyrosine phosphatase 1 (PTPMT1)
7. PG(16:0/20:4(5Z,8Z,11Z,14Z)) + CDP-DG(18:0/18:0) => Cytidine monophosphate + CL(16:0/20:4(5Z,8Z,11Z,14Z)/18:0/18:0); enzyme: Cardiolipin synthase (CRLS1)

## Linked pathways
Glycolysis via Dihydroxyacetone phosphate

## References
PMID 16678169, PMID 21173190, PMID 22409430, PMID 18238778, PMID 16460752, PMID 24549054, PMID 7772607, PMID 14702039, PMID 17974005